One subsystem of I46 (AGStecher/OMM12-Resource), a genome-scale metabolic model of [Clostridium] innocuum: 4 reactions and 4 genes.

1. Formate:NADP+ oxidoreductase, EC 1.17.1.10
   NADP + Formate → CO2 + NADPH  (cytosol)
   Genes: QQR25024_1 or QQR26477_1

2. Formate:tetrahydrofolate ligase (ADP-forming), EC 6.3.4.3
   ATP + Formate + Tetrahydrofolate → Phosphate + ADP + 10-Formyltetrahydrofolate  (cytosol)
   Genes: QQR24637_1

3. 5,10-Methenyltetrahydrofolate 5-hydrolase(decyclizing), EC 3.5.4.9
   H2O + 5-10-Methenyltetrahydrofolate ⇌ H+ + 10-Formyltetrahydrofolate  (cytosol)
   Genes: QQR28104_1

4. 5,10-methylenetetrahydrofolate:NADP+ oxidoreductase, EC 1.5.1.5
   NADP + 5-10-Methylenetetrahydrofolate ⇌ NADPH + 5-10-Methenyltetrahydrofolate  (cytosol)
   Genes: QQR28104_1

Subsystem: reductive acetyl coenzyme A pathway I (homoacetogenic bacteria)